One subsystem of BiGGr 562_19823, a genome-scale metabolic model of Escherichia coli (genome 562.19823): 14 reactions and 12 genes.
The model file names no subsystems; reactions are grouped by the subsystem or pathway that their identifiers have in BiGG, VMH, KEGG or MetaCyc, so a group may be only a fragment of its pathway.

reaction | equation | compartment | EC | gene rule | PMID
HCO3 equilibration reaction | carbon dioxide + water ⇌ hydron + hydrogencarbonate | cytosol | - | NOBPDFOK_04479 or NOBPDFOK_04205 | -
Cyanate aminohydrolase | cyanate + 3 hydron + hydrogencarbonate → 2 carbon dioxide + ammonium | cytosol | 4.2.1.104 | NOBPDFOK_04204 | -
Ureidoglycolate hydrolase | water + 2 hydron + (-)-ureidoglycolate → carbon dioxide + glyoxylate + 2 ammonium | cytosol | 3.5.1.116, 3.5.3.19 | NOBPDFOK_04042 | -
Carbamate kinase | ATP(4-) + carbon dioxide + ammonium ⇌ ADP(3-) + carbamoyl phosphate(2-) + 2 hydron | cytosol | 2.7.2.2 | NOBPDFOK_04027 | -
NADH:flavorubredoxin oxidoreductase | hydron + NADH(2-) + 2 nitric oxide → water + dinitrogen oxide + NAD(1-) | cytosol | 1.7.1.14 | NOBPDFOK_01739 and NOBPDFOK_01740 | -
Allantoate amidinohydrolase | allantoate + water + 2 hydron → carbon dioxide + ammonium + (S)-2-ureidoglycine zwitterion | cytosol | - | NOBPDFOK_04032 | -
ureidoglycine aminohydrolase | water + (S)-2-ureidoglycine zwitterion → ammonium + (-)-ureidoglycolate | cytosol | - | NOBPDFOK_04033 | -
allantoinase | 1-(5-hydroxy-2-oxo-2,3-dihydroimidazol-4-yl)urea + water → allantoate + hydron | cytosol | 3.5.2.5 | NOBPDFOK_04036 | -
nitric oxide dioxygenase | NADPH(4-) + 2 nitric oxide + 2 dioxygen → hydron + NADP(3-) + 2 nitrate | cytosol | 1.14.12.17 | NOBPDFOK_01867 | -
nitric oxide dioxygenase | NADH(2-) + 2 nitric oxide + 2 dioxygen → hydron + NAD(1-) + 2 nitrate | cytosol | 1.14.12.17 | NOBPDFOK_01867 | -
4-(2-Aminoethyl)-1,2-benzenediol:oxygen oxidoreductase(deaminating)(flavin-containing) | dopaminium(1+) + water + dioxygen → 3,4-dihydroxyphenylacetaldehyde + hydrogen peroxide + ammonium | periplasm | 1.4.3.21, 1.4.3.4, 1.4.9.2 | NOBPDFOK_03170 | -
Tyramine:oxygen oxidoreductase(deaminating)(flavin-containing) (periplasm) | water + dioxygen + tyraminium → (4-hydroxyphenyl)acetaldehyde + hydrogen peroxide + ammonium | periplasm | 1.4.3.21, 1.4.3.22, 1.4.3.4 | NOBPDFOK_03170 | -
Phenethylamine oxidase | water + dioxygen + 2-phenylethanaminium → hydrogen peroxide + ammonium + phenylacetaldehyde | periplasm | 1.4.3.21, 1.4.3.22, 1.4.3.4 | NOBPDFOK_03170 | -
oxamate transcarbamoylase | oxalurate + hydrogenphosphate → carbamoyl phosphate(2-) + oxamate | cytosol | 2.1.3.5 | - | -

Genes: NOBPDFOK_04479, NOBPDFOK_04205, NOBPDFOK_04036, NOBPDFOK_04204, NOBPDFOK_04042, NOBPDFOK_04027, NOBPDFOK_01867, NOBPDFOK_01739, NOBPDFOK_01740, NOBPDFOK_03170, NOBPDFOK_04032, NOBPDFOK_04033

Subsystem: Nitrogen metabolism